Path2Models BMID000000141710: Reactions with no subsystem (part 3 of 8)
Organism: Burkholderia phymatum (strain DSM 17167 / STM815)
967 reactions and 1010 genes.

- 2 H(+) + 2 ferrocytochrome b-561 + CO(2) ⇌ 2 ferricytochrome b-561 + H2O + carbon monoxide in the intracellular. MNXR61462_i (EC 1.2.2.4), encoded by MetaCyc_GI4Z_4624_MONOMER or MetaCyc_GI4Z_92_MONOMER or MetaCyc_GI4Z_480_MONOMER.
- reduced ferredoxin + an oxidized plastocyanin ⇌ oxidized ferredoxin + hnu + a reduced plastocyanin in the intracellular. plastocyanin:ferredoxin oxidoreductase (light-dependent) (EC 1.97.1.12), no gene assigned.
- 2 plastoquinol-9 + dioxygen ⇌ 2 plastoquinone-9 + 2 H2O + 4 hnu in the intracellular. MNXR26753_i (EC 1.10.3.9), no gene assigned.
- 2 H(+) + plastoquinol-9 + 2 an oxidized plastocyanin ⇌ 4 H(+) + plastoquinone-9 + 2 a reduced plastocyanin in the intracellular. Plastoquinol:oxidized-plastocyanin oxidoreductase (EC 1.10.9.1, 1.10.99.1), no gene assigned.
- H(+) + plastoquinone-9 + NADPH ⇌ plastoquinol-9 + NADP(+) in the intracellular. MNXR62581_i (EC 1.6.5.2), no gene assigned.
- 1-pyrroline-3-hydroxy-5-carboxylate + NADP(+) + 2 H2O ⇌ NADPH + H(+) + 4-hydroxy-L-glutamate: C5H8NO5 in the intracellular. RXN-14050, encoded by MetaCyc_GI4Z_3087_MONOMER.
- H(+) + CoA + ATP + NADPH + 3-hydroxypropanoate ⇌ diphosphate(3-) + AMP + H2O + NADP(+) + propanoyl-CoA in the intracellular. MNXR63654_i, encoded by MetaCyc_GI4Z_1628_MONOMER.
- diphosphate(3-) + AMP + propanoyl-CoA ⇌ CoA + ATP + propionate in the intracellular. MNXR62077_i (EC 6.2.1.17), encoded by MetaCyc_GI4Z_1628_MONOMER.
- CoA + 3alpha,7alpha,12alpha-trihydroxy-24-oxo-5beta-cholestan-26-oyl-CoA(4-) ⇌ choloyl-CoA + propanoyl-CoA in the intracellular. MNXR61505_i (EC 2.3.1.176), encoded by MetaCyc_GI4Z_4996_MONOMER.
- CoA + 3,24-dioxocholest-4-en-26-oyl-CoA ⇌ 3-oxochol-4-en-24-oyl-CoA + propanoyl-CoA in the intracellular. MNXR62672_i (EC 2.3.1.176), encoded by MetaCyc_GI4Z_4996_MONOMER.
- CoA + 3α,7α-dihydroxy-24-oxo-5β-cholestanoyl CoA ⇌ chenodeoxycholoyl-CoA + propanoyl-CoA in the intracellular. MNXR63834_i (EC 2.3.1.176), encoded by MetaCyc_GI4Z_4996_MONOMER.
- H(+) + NADH(2-) + bicarbonate + propanoyl-CoA ⇌ CoA + H2O + NAD(+) + (S)-methylmalonate semialdehyde in the intracellular. MNXR62331_i (EC 1.2.1.27), no gene assigned.
- (R)-methylmalonate-semialdehyde ⇌ (S)-methylmalonate semialdehyde in the intracellular. RXN-14056, no gene assigned.
- H(+) + NADH(2-) + 3-indoleglycolaldehyde ⇌ NAD(+) + indole-3-glycol in the intracellular. MNXR22689_i (EC 1.1.1.1), encoded by MetaCyc_GI4Z_5895_MONOMER or MetaCyc_GI4Z_5949_MONOMER or MetaCyc_GI4Z_6419_MONOMER or MetaCyc_GI4Z_6458_MONOMER or MetaCyc_GI4Z_6508_MONOMER or MetaCyc_GI4Z_6512_MONOMER or MetaCyc_GI4Z_6740_MONOMER or MetaCyc_GI4Z_6902_MONOMER or MetaCyc_GI4Z_6930_MONOMER or MetaCyc_GI4Z_7253_MONOMER or MetaCyc_GI4Z_3394_MONOMER or MetaCyc_GI4Z_4169_MONOMER or MetaCyc_GI4Z_4240_MONOMER or MetaCyc_GI4Z_4625_MONOMER or MetaCyc_GI4Z_4827_MONOMER or MetaCyc_GI4Z_4875_MONOMER or MetaCyc_GI4Z_4942_MONOMER or MetaCyc_GI4Z_4967_MONOMER or MetaCyc_GI4Z_4984_MONOMER or MetaCyc_GI4Z_5004_MONOMER or MetaCyc_GI4Z_5320_MONOMER or MetaCyc_GI4Z_509_MONOMER or MetaCyc_GI4Z_981_MONOMER or MetaCyc_GI4Z_1063_MONOMER or MetaCyc_GI4Z_2110_MONOMER or MetaCyc_GI4Z_2409_MONOMER or MetaCyc_GI4Z_3156_MONOMER or MetaCyc_GI4Z_1649_MONOMER.
- H(+) + NADH(2-) + lipoamide ⇌ (R)-dihydrolipoamide + NAD(+) in the intracellular. Dihydrolipoamide:NAD+ oxidoreductase (EC 1.8.1.4), encoded by MetaCyc_GI4Z_5432_MONOMER or MetaCyc_GI4Z_1505_MONOMER or MetaCyc_GI4Z_1763_MONOMER.
- H(+) + NADH(2-) + 3-dehydro-2-deoxy-D-gluconate ⇌ 2-deoxy-D-gluconate + NAD(+) in the intracellular. R04049 (EC 1.1.1.125), encoded by MetaCyc_GI4Z_5838_MONOMER.
- H(+) + NADH(2-) + (5-hydroxyindol-3-yl)acetaldehyde ⇌ NAD(+) + 5-hydroxytryptophol in the intracellular. MNXR21032_i (EC 1.1.1.1), encoded by MetaCyc_GI4Z_5895_MONOMER or MetaCyc_GI4Z_5949_MONOMER or MetaCyc_GI4Z_6419_MONOMER or MetaCyc_GI4Z_6458_MONOMER or MetaCyc_GI4Z_6508_MONOMER or MetaCyc_GI4Z_6512_MONOMER or MetaCyc_GI4Z_6740_MONOMER or MetaCyc_GI4Z_6902_MONOMER or MetaCyc_GI4Z_6930_MONOMER or MetaCyc_GI4Z_7253_MONOMER or MetaCyc_GI4Z_3394_MONOMER or MetaCyc_GI4Z_4169_MONOMER or MetaCyc_GI4Z_4240_MONOMER or MetaCyc_GI4Z_4625_MONOMER or MetaCyc_GI4Z_4827_MONOMER or MetaCyc_GI4Z_4875_MONOMER or MetaCyc_GI4Z_4942_MONOMER or MetaCyc_GI4Z_4967_MONOMER or MetaCyc_GI4Z_4984_MONOMER or MetaCyc_GI4Z_5004_MONOMER or MetaCyc_GI4Z_5320_MONOMER or MetaCyc_GI4Z_509_MONOMER or MetaCyc_GI4Z_981_MONOMER or MetaCyc_GI4Z_1063_MONOMER or MetaCyc_GI4Z_2110_MONOMER or MetaCyc_GI4Z_2409_MONOMER or MetaCyc_GI4Z_3156_MONOMER or MetaCyc_GI4Z_1649_MONOMER.
- H(+) + NADH(2-) + 3-methylbutanal ⇌ isoamylol + NAD(+) in the intracellular. 3-Methylbutanol:NAD(P) oxidoreductase (EC 1.1.1.1, 1.1.1.265), encoded by MetaCyc_GI4Z_5895_MONOMER or MetaCyc_GI4Z_5949_MONOMER or MetaCyc_GI4Z_6419_MONOMER or MetaCyc_GI4Z_6458_MONOMER or MetaCyc_GI4Z_6508_MONOMER or MetaCyc_GI4Z_6512_MONOMER or MetaCyc_GI4Z_6740_MONOMER or MetaCyc_GI4Z_6902_MONOMER or MetaCyc_GI4Z_6930_MONOMER or MetaCyc_GI4Z_7253_MONOMER or MetaCyc_GI4Z_3394_MONOMER or MetaCyc_GI4Z_4169_MONOMER or MetaCyc_GI4Z_4240_MONOMER or MetaCyc_GI4Z_4625_MONOMER or MetaCyc_GI4Z_4827_MONOMER or MetaCyc_GI4Z_4875_MONOMER or MetaCyc_GI4Z_4942_MONOMER or MetaCyc_GI4Z_4967_MONOMER or MetaCyc_GI4Z_4984_MONOMER or MetaCyc_GI4Z_5004_MONOMER or MetaCyc_GI4Z_5320_MONOMER or MetaCyc_GI4Z_509_MONOMER or MetaCyc_GI4Z_981_MONOMER or MetaCyc_GI4Z_1063_MONOMER or MetaCyc_GI4Z_2110_MONOMER or MetaCyc_GI4Z_2409_MONOMER or MetaCyc_GI4Z_3156_MONOMER or MetaCyc_GI4Z_1649_MONOMER.
- H(+) + NADH(2-) + 2-hydroxybenzoyl-CoA + dioxygen ⇌ gentisyl-CoA + H2O + NAD(+) in the intracellular. MNXR62462_i, encoded by MetaCyc_GI4Z_4142_MONOMER.
- H(+) + CoA + 2,5-dihydroxybenzoate ⇌ gentisyl-CoA + H2O in the intracellular. MNXR21686_i, no gene assigned.
- 5,6,7,8-tetrahydrobiopterin + NAD(+) ⇌ H(+) + NADH(2-) + 7,8-dihydrobiopterin in the intracellular. MNXR37719_i (EC 1.5.1.-), no gene assigned.
- 4a-hydroxytetrahydrobiopterin ⇌ H2O + 7,8-dihydrobiopterin in the intracellular. MNXR37718_i (EC 4.2.1.96), encoded by MetaCyc_GI4Z_6558_MONOMER or MetaCyc_GI4Z_3124_MONOMER.
- (-)-ureidoglycolate + NAD(+) ⇌ oxalurate + NADH(2-) + H(+) in the intracellular. RXN0-7024, no gene assigned.
- CoA + 2-oxoglutarate + NAD(+) ⇌ NADH(2-) + CO(2) + succinyl-CoA in the intracellular. MNXR61625_i, encoded by MetaCyc_GI4Z_1765_MONOMER.
- H(+) + glycine + succinyl-CoA ⇌ CoA + CO(2) + 5-aminolevulinate in the intracellular. MNXR61836_i (EC 2.3.1.37), no gene assigned.
- a cis,cis-delta3,15-C34:2-[acp] + a malonyl-[acp] ⇌ a cis,cis-delta5,17-3-oxo-C36:2-[acp] + CO(2) + holo-[acyl-carrier protein] in the intracellular. MNXR64030_i (EC 2.3.1.179), encoded by MetaCyc_GI4Z_713_MONOMER.
- H(+) + a cis,cis-delta5,17-3-oxo-C36:2-[acp] + NADPH ⇌ a cis,cis-delta5,17-3-hydroxyC36:2[acp] + NADP(+) in the intracellular. MNXR64058_i (EC 1.1.1.100), encoded by MetaCyc_GI4Z_846_MONOMER or MetaCyc_GI4Z_1745_MONOMER or MetaCyc_GI4Z_2225_MONOMER.
- H(+) + NADPH + selenodiglutathione(2-) ⇌ H(+) + NADP(+) + glutathione + glutathioselenol(1-) in the intracellular. MNXR62701_i, no gene assigned.
- H(+) + NADPH + glutathioselenol(1-) ⇌ NADP(+) + glutathione + hydrogen selenide in the intracellular. MNXR62703_i, no gene assigned.
- hypoglycin A + glutathione ⇌ hypoglycin B + L-cysteinylglycine in the intracellular. MNXR23659_i (EC 2.3.2.2), encoded by MetaCyc_GI4Z_6726_MONOMER or MetaCyc_GI4Z_3931_MONOMER or MetaCyc_GI4Z_4617_MONOMER or MetaCyc_GI4Z_1656_MONOMER.
- glutathione + 4-hydroxynon-2-enal ⇌ 4-hydroxy-2-nonenal-glutathione conjugate in the intracellular. MNXR63158_i (EC 2.5.1.18), encoded by MetaCyc_GI4Z_3200_MONOMER.
- H(+) + 2,4-dinitrophenyl-S-glutathione + Cl(-) ⇌ 1-chloro-2,4-dinitrobenzene + glutathione in the intracellular. MNXR61974_i (EC 2.5.1.18), encoded by MetaCyc_GI4Z_3200_MONOMER.
- glutathione + RX ⇌ HX + a glutathione-toxin conjugate in the intracellular. MNXR20437_i (EC 2.5.1.18), encoded by MetaCyc_GI4Z_3200_MONOMER.
- 3 H(+) + selenous acid + AMP + glutathione disulfide(2-) ⇌ 2 H(+) + adenosine 5'-phosphoselenate + 2 glutathione in the intracellular. MNXR62674_i (EC 1.8.4.9), no gene assigned.
- H2O + S-(2-hydroxyacyl)glutathione ⇌ glutathione + 2-hydroxy carboxylate in the intracellular. S-(2-Hydroxyacyl)glutathione hydrolase (EC 3.1.2.6), encoded by MetaCyc_GI4Z_6700_MONOMER or MetaCyc_GI4Z_890_MONOMER.
- H(+) + benzoyl-CoA + dioxygen + NADPH ⇌ 2,3-dihydroxy-2,3-dihydrobenzoyl-CoA(4-) + NADP(+) in the intracellular. benzoyl-CoA,NADPH:oxygen oxidoreductase (2,3-hydroxylating) (EC 1.14.12.21), encoded by MetaCyc_GI4Z_1576_MONOMER or MetaCyc_GI4Z_1577_MONOMER.
- H(+) + mercury(0) + NADP(+) ⇌ Hg(2+) + NADPH in the intracellular. Hg:NADP+ oxidoreductase (EC 1.16.1.1), encoded by MetaCyc_GI4Z_1534_MONOMER.
- H(+) + phenylmercury acetate ⇌ Hg(2+) + benzene + acetate in the intracellular. MNXR20754_i (EC 4.99.1.2), no gene assigned.
- citrate ⇌ acetate + oxaloacetate in the intracellular. citrate oxaloacetate-lyase (forming acetate from the pro-S carboxymethyl group of citrate) (EC 4.1.3.6), encoded by Bphy_4357 or Bphy_4946 or Bphy_0550 or Bphy_4366 or Bphy_4826 or Bphy_5205 or MetaCyc_GI4Z_6003_MONOMER.
- H(+) + thioredoxin + trioxidosulfanidosulfate(1-) + O-acetyl-L-serine zwitterion ⇌ thioredoxin disulfide + acetate + L-cysteine zwitterion + HSO(3)(-) in the intracellular. O3-acetyl-L-serine:thiosulfate 2-amino-2-carboxyethyltransferase (reducing, L-cysteine-forming) (EC 2.5.1.47, 2.5.1.49, 4.2.99.8), encoded by Bphy_0754 or Bphy_5839 or Bphy_7479 or Bphy_1572 or Bphy_6599 or Bphy_7567 or Bphy_7779.
- citrate + a [citrate-lyase] (acetyl form) ⇌ a [citrate-lyase] (citryl form) + acetate in the intracellular. MNXR20229_i (EC 2.8.3.10), encoded by MetaCyc_GI4Z_6003_MONOMER.
- oxaloacetate + a [citrate-lyase] (acetyl form) ⇌ a [citrate-lyase] (citryl form) in the intracellular. MNXR20228_i (EC 4.1.3.34), encoded by MetaCyc_GI4Z_6003_MONOMER.
- H(+) + acetate + L-methionine zwitterion ⇌ methanethiol + O-acetyl-L-homoserine zwitterion in the intracellular. O-acetyl-L-homoserine:methanethiol 3-amino-3-carboxypropyltransferase (EC 2.5.1.49, 4.2.99.10), encoded by MetaCyc_GI4Z_7857_MONOMER or MetaCyc_GI4Z_1612_MONOMER.
- 1-methylthio-xylulose 5-phosphate: C6H11O7PS + 2 H(+) ⇌ 1-deoxy-D-xylulose 5-phosphate(2-) + methanethiol in the intracellular. RXN-14007, no gene assigned.
- 4-methyl-5-(2-phosphonatooxyethyl)thiazole(2-) ⇌ C15815 + 1-deoxy-D-xylulose 5-phosphate(2-) + L-tyrosine zwitterion in the intracellular. R07464, encoded by Bphy_2772.
- 2-iminoacetate + C15815 + L-tyrosine zwitterion ⇌ 4-methyl-5-(2-phosphonatooxyethyl)thiazole(2-) in the intracellular. R07465, encoded by Bphy_2772.
- 2-iminoacetate + 1-deoxy-D-xylulose 5-phosphate(2-) + a thiocarboxy-adenylated-[ThiS-Protein] ⇌ a ThiS sulfur-carrier protein + 2 H2O + (R,Z)- 2-(2-carboxy-4-methylthiazol-5(2H)-ylidene)ethyl phosphate in the intracellular. MNXR24802_i (EC 2.8.1.10), encoded by MetaCyc_GI4Z_2831_MONOMER.
- diphosphate(3-) + a carboxy-adenylated-[ThiS sulfur-carrier protein] ⇌ a ThiS sulfur-carrier protein + ATP in the intracellular. MNXR24017_i (EC 2.7.7.73), no gene assigned.
- 2 H(+) + 2-Methyl-4-amino-5-hydroxymethylpyrimidine diphosphate + (R,Z)- 2-(2-carboxy-4-methylthiazol-5(2H)-ylidene)ethyl phosphate ⇌ diphosphate(3-) + CO(2) + thiamine(1+) monophosphate(2-) in the intracellular. MNXR62641_i (EC 2.5.1.3), encoded by MetaCyc_GI4Z_2830_MONOMER.
- a cis,cis-delta15,33-C52:2-[acp] + a malonyl-[acp] ⇌ a cis,cis-delta17,35-3-oxo-C54:2-[acp] + CO(2) + holo-[acyl-carrier protein] in the intracellular. MNXR64090_i (EC 2.3.1.179), encoded by MetaCyc_GI4Z_713_MONOMER.
- H(+) + a cis,cis-delta17,35-3-oxo-C54:2-[acp] + NADPH ⇌ a cis,cis-delta17,35-3-hydroxyC54:2-[acp] + NADP(+) in the intracellular. MNXR64025_i (EC 1.1.1.100), encoded by MetaCyc_GI4Z_846_MONOMER or MetaCyc_GI4Z_1745_MONOMER or MetaCyc_GI4Z_2225_MONOMER.
- a (1'-hydroxy-3',5'-dioxo-2'-(3''-oxobutanoyl)cyclohexyl)-3,5-dioxohexanethioate-[PKS-acp] + NADPH ⇌ a (1',5'-dihydroxy-3'-oxo-2'-(3''-oxobutanoyl)cyclohexyl)-3,5-dioxohexanethioate-[PKS-acp] + NADP(+) in the intracellular. MNXR24381_i (EC 1.3.1.-), encoded by MetaCyc_GI4Z_6722_MONOMER or MetaCyc_GI4Z_6817_MONOMER or MetaCyc_GI4Z_3386_MONOMER or MetaCyc_GI4Z_5500_MONOMER or MetaCyc_GI4Z_84_MONOMER or MetaCyc_GI4Z_559_MONOMER or MetaCyc_GI4Z_1678_MONOMER or MetaCyc_GI4Z_2006_MONOMER or MetaCyc_GI4Z_2408_MONOMER or MetaCyc_GI4Z_3056_MONOMER.
- H(+) + beta-D-galactose + NADPH ⇌ galactitol + NADP(+) in the intracellular. MNXR2525_i (EC 1.1.1.21), encoded by MetaCyc_GI4Z_5071_MONOMER.
- H(+) + NADPH + an aldose ⇌ NADP(+) + polyol in the intracellular. Alditol:NADP+ 1-oxidoreductase (EC 1.1.1.21), encoded by MetaCyc_GI4Z_5071_MONOMER.
- H(+) + 3-keto-beta-D-galactose + NADPH ⇌ beta-D-galactose + NADP(+) in the intracellular. MNXR27149_i (EC 1.1.1.-), no gene assigned.
- H(+) + NADH(2-) + D-glucono-1,4-lactone ⇌ beta-D-galactose + NAD(+) in the intracellular. MNXR61952_i (EC 1.1.1.48), encoded by MetaCyc_GI4Z_4290_MONOMER.
- H2O + XXLG xyloglucan oligosaccharide ⇌ beta-D-galactose + XXXG xyloglucan oligosaccharide in the intracellular. MNXR22116_i (EC 3.2.1.23), encoded by MetaCyc_GI4Z_6620_MONOMER or MetaCyc_GI4Z_2402_MONOMER.
- H2O + a beta-D-galactoside ⇌ beta-D-galactose + a non galactosylated galactose acceptor in the intracellular. MNXR61701_i (EC 3.2.1.23), encoded by MetaCyc_GI4Z_6620_MONOMER or MetaCyc_GI4Z_2402_MONOMER.
- H2O + alpha-lactose ⇌ beta-D-glucose + beta-D-galactose in the intracellular. MNXR61892_i (EC 3.2.1.108, 3.2.1.23), encoded by MetaCyc_GI4Z_6620_MONOMER or MetaCyc_GI4Z_2402_MONOMER.
- sucrose + 6-kestotriose ⇌ 6,6-kestotetraose + beta-D-glucose in the intracellular. MNXR63685_i (EC 2.4.1.10), encoded by MetaCyc_GI4Z_6126_MONOMER.
- beta-D-glucose + 1,6-kestotetraose ⇌ sucrose + 1(F)-beta-D-fructosylsucrose in the intracellular. MNXR63192_i (EC 2.4.1.10), encoded by MetaCyc_GI4Z_6126_MONOMER.
- sucrose + 1(F)-beta-D-fructosylsucrose ⇌ sucrose + 6G-kestotriose in the intracellular. MNXR63190_i (EC 2.4.1.-), no gene assigned.
- beta-D-glucose + fructan ⇌ fructan + sucrose in the intracellular. MNXR37171_i (EC 2.4.1.10), encoded by MetaCyc_GI4Z_6126_MONOMER.
- fructan + H2O ⇌ a fructooligosaccharide in the intracellular. MNXR61719_i (EC 3.2.1.65), encoded by MetaCyc_GI4Z_6128_MONOMER.
- beta-D-glucose + 6-kestotriose ⇌ 2 sucrose in the intracellular. MNXR63191_i (EC 2.4.1.10), encoded by MetaCyc_GI4Z_6126_MONOMER.
- 2 1(F)-beta-D-fructosylsucrose ⇌ sucrose + 1,1-kestotetraose in the intracellular. MNXR63189_i (EC 2.4.1.100), no gene assigned.
- beta-D-glucose + 1(F)-beta-D-fructosylsucrose ⇌ sucrose in the intracellular. MNXR63188_i (EC 2.4.1.99), no gene assigned.
- H2O + linustatin ⇌ beta-D-glucose + linamarin in the intracellular. MNXR63103_i (EC 3.2.1.21), encoded by MetaCyc_GI4Z_5512_MONOMER.
- H2O + (R)-4-hydroxymandelonitrile beta-D-glucoside ⇌ beta-D-glucose + hydrogen cyanide + 4-hydroxybenzaldehyde in the intracellular. MNXR63102_i (EC 3.2.1.21), encoded by MetaCyc_GI4Z_5512_MONOMER.
- 2 beta-D-glucose ⇌ beta-cellobiose + H2O in the intracellular. cellobiose glucohydrolase (EC 3.2.1.108, 3.2.1.21, 3.2.1.74), encoded by MetaCyc_GI4Z_5512_MONOMER.
- beta-D-glucose + a non glucosylated glucose acceptor ⇌ beta-D-glucoside + H2O in the intracellular. MNXR49061_i (EC 3.2.1.21), encoded by MetaCyc_GI4Z_5512_MONOMER.
- H2O + cis-beta-D-glucosyl-2-hydroxycinnamate ⇌ beta-D-glucose + cis-2-coumarate in the intracellular. MNXR23025_i (EC 3.2.1.21), encoded by MetaCyc_GI4Z_5512_MONOMER.
- H2O + neolinustatin ⇌ beta-D-glucose + lotaustralin in the intracellular. MNXR63104_i (EC 3.2.1.21), encoded by MetaCyc_GI4Z_5512_MONOMER.
- beta-D-glucose + alpha-D-glucose ⇌ alpha,alpha-trehalose + H2O in the intracellular. MNXR13851_i (EC 3.2.1.28), encoded by MetaCyc_GI4Z_7184_MONOMER or MetaCyc_GI4Z_5358_MONOMER.
- alpha,alpha-trehalose ⇌ beta-maltose in the intracellular. MNXR36980_i (EC 5.4.99.16), encoded by MetaCyc_GI4Z_7485_MONOMER or MetaCyc_GI4Z_4466_MONOMER.
- H2O + alpha-maltotriose ⇌ beta-maltose + alpha-D-glucose in the intracellular. MNXR39720_i (EC 3.2.1.20), encoded by MetaCyc_GI4Z_4466_MONOMER.
- starch + H2O ⇌ glucose + beta-maltose in the intracellular. MNXR61672_i (EC 3.2.1.1), encoded by MetaCyc_GI4Z_3589_MONOMER or MetaCyc_GI4Z_4467_MONOMER or MetaCyc_GI4Z_5315_MONOMER or MetaCyc_GI4Z_5316_MONOMER.
- starch + H2O ⇌ D-glucopyranose + linear maltodextrin + beta-maltose in the intracellular. MNXR62565_i (EC 3.2.1.-), encoded by MetaCyc_GI4Z_3589_MONOMER or MetaCyc_GI4Z_4467_MONOMER or MetaCyc_GI4Z_5315_MONOMER or MetaCyc_GI4Z_5316_MONOMER.
- H2O + glycogen ⇌ linear maltodextrin in the intracellular. MNXR63227_i (EC 3.2.1.68), encoded by MetaCyc_GI4Z_3589_MONOMER.
- linear maltodextrin ⇌ a maltooligosyl-trehalose in the intracellular. MNXR61837_i (EC 5.4.99.15), encoded by MetaCyc_GI4Z_4461_MONOMER.
- alpha,alpha-trehalose + linear maltodextrin ⇌ a maltooligosyl-trehalose in the intracellular. MNXR61690_i (EC 3.2.1.141), encoded by MetaCyc_GI4Z_3589_MONOMER or MetaCyc_GI4Z_4463_MONOMER or MetaCyc_GI4Z_4467_MONOMER or MetaCyc_GI4Z_5315_MONOMER or MetaCyc_GI4Z_5316_MONOMER.
- linear maltodextrin + alpha-D-glucose ⇌ linear maltodextrin + beta-maltose in the intracellular. MNXR62566_i (EC 2.4.1.25), encoded by MetaCyc_GI4Z_4462_MONOMER.
- linear maltodextrin + phosphate ⇌ linear maltodextrin + alpha-D-glucose 1-phosphate(2-) in the intracellular. 1,4-alpha-D-Glucan:orthophosphate alpha-D-glucosyltransferase (EC 2.4.1.1), encoded by MetaCyc_GI4Z_328_MONOMER or MetaCyc_GI4Z_6439_MONOMER or MetaCyc_GI4Z_3864_MONOMER.
- beta-D-glucose 1-phosphate(2-) ⇌ alpha-D-glucose 1-phosphate(2-) in the intracellular. MNXR37313_i, no gene assigned.
- alpha,alpha-trehalose + phosphate ⇌ alpha-D-glucose 1-phosphate(2-) + alpha-D-glucose in the intracellular. alpha,alpha-trehalose:phosphate alpha-D-glucosyltransferase (EC 2.4.1.231), encoded by MetaCyc_GI4Z_7485_MONOMER or MetaCyc_GI4Z_4466_MONOMER.
- H2O + nigerose ⇌ 2 alpha-D-glucose in the intracellular. MNXR14470_i (EC 3.2.1.-, 3.2.1.20, 3.2.1.3), encoded by MetaCyc_GI4Z_3196_MONOMER or MetaCyc_GI4Z_1907_MONOMER.
- ADP + alpha-D-glucose ⇌ ADP-D-glucose + alpha-D-glucose in the intracellular. MNXR61972_i (EC 2.4.1.21), encoded by MetaCyc_GI4Z_1842_MONOMER or MetaCyc_GI4Z_5414_MONOMER.
- H2O + alpha-D-glucose ⇌ alpha-maltohexaose + alpha-D-glucose in the intracellular. MNXR61734_i (EC 3.2.1.1, 3.2.1.98), encoded by MetaCyc_GI4Z_3589_MONOMER or MetaCyc_GI4Z_4467_MONOMER or MetaCyc_GI4Z_5315_MONOMER or MetaCyc_GI4Z_5316_MONOMER.
- H2O + alpha-D-glucose ⇌ alpha-maltopentaose + alpha-D-glucose in the intracellular. MNXR61869_i (EC 3.2.1.1), encoded by MetaCyc_GI4Z_3589_MONOMER or MetaCyc_GI4Z_4467_MONOMER or MetaCyc_GI4Z_5315_MONOMER or MetaCyc_GI4Z_5316_MONOMER.
- a long-linear glucan + alpha-D-glucose ⇌ a short glucan in the intracellular. MNXR22483_i (EC 2.4.1.25), encoded by MetaCyc_GI4Z_4462_MONOMER.
- H2O + a long-linear glucan ⇌ a short glucan in the intracellular. MNXR22480_i (EC 3.2.1.1), encoded by MetaCyc_GI4Z_3589_MONOMER or MetaCyc_GI4Z_4467_MONOMER or MetaCyc_GI4Z_5315_MONOMER or MetaCyc_GI4Z_5316_MONOMER.
- phosphate + alpha-D-glucose ⇌ alpha-D-glucose 1-phosphate(2-) + alpha-D-glucose in the intracellular. MNXR63885_i (EC 2.4.1.1), encoded by MetaCyc_GI4Z_328_MONOMER or MetaCyc_GI4Z_6439_MONOMER or MetaCyc_GI4Z_3864_MONOMER.
- alpha-D-glucose ⇌ glycogen in the intracellular. MNXR61970_i (EC 2.4.1.18), encoded by MetaCyc_GI4Z_4465_MONOMER.
- limit dextrin + alpha-D-glucose 1-phosphate(2-) ⇌ glycogen + phosphate in the intracellular. MNXR61973_i (EC 2.4.1.1), encoded by MetaCyc_GI4Z_328_MONOMER or MetaCyc_GI4Z_6439_MONOMER or MetaCyc_GI4Z_3864_MONOMER.
- alpha-maltotetraose + alpha-D-glucose 1-phosphate(2-) ⇌ glycogen + phosphate in the intracellular. MNXR37145_i (EC 2.4.1.1), encoded by MetaCyc_GI4Z_328_MONOMER or MetaCyc_GI4Z_6439_MONOMER or MetaCyc_GI4Z_3864_MONOMER.
- H2O + alpha-D-glucose 1-phosphate(2-) ⇌ D-glucopyranose + phosphate in the intracellular. D-Glucose-1-phosphate phosphohydrolase (EC 3.1.3.10), no gene assigned.
- H(+) + UDP + alpha,alpha-trehalose ⇌ D-glucopyranose + UDP-D-glucose(2-) in the intracellular. MNXR63785_i, encoded by MetaCyc_GI4Z_7485_MONOMER or MetaCyc_GI4Z_4466_MONOMER.
- alpha-maltotriose + glucan ⇌ D-glucopyranose + glucan in the intracellular. MNXR62592_i (EC 2.4.1.25), encoded by MetaCyc_GI4Z_4462_MONOMER.
- D-glucopyranose ⇌ keto-D-fructose in the intracellular. MNXR61962_i (EC 5.3.1.5), encoded by MetaCyc_GI4Z_2392_MONOMER.
- a glucosylated glycogenin + UDP ⇌ a glucosylated glycogenin + UDP-D-glucose(2-) in the intracellular. MNXR63367_i (EC 2.4.1.11), encoded by MetaCyc_GI4Z_1842_MONOMER.
- UDP-D-glucose(2-) + ditrans,octacis-undecaprenyl phosphate ⇌ α-D-glucopyranosyl-diphosphoundecaprenol + UMP(2-) in the intracellular. MNXR37458_i (EC 2.7.8.31), encoded by MetaCyc_GI4Z_3794_MONOMER.
- UDP-N-acetylmuramoyl-L-alanyl-D-glutamyl-6-carboxy-L-lysyl-D-alanyl-D-alanine + trans,octacis-decaprenyl phosphate ⇌ N-acetylmuramoyl-pentapeptide-diphospho-decaprenol + UMP(2-) in the intracellular. MNXR62269_i (EC 2.7.8.-), encoded by MetaCyc_GI4Z_2729_MONOMER.
- H(+) + N-acetylglucosamine--N-acetylmuramyl-(pentapeptide) pyrophosphoryl-decaprenol + UDP ⇌ N-acetylmuramoyl-pentapeptide-diphospho-decaprenol + UDP-N-acetyl-alpha-D-glucosamine(2-) in the intracellular. MNXR62270_i (EC 2.4.1.227), encoded by MetaCyc_GI4Z_2726_MONOMER.
- UDP-N-acetyl-alpha-D-glucosamine(2-) + an (3R)-3-hydroxymyristoyl-[acp] ⇌ UDP-3-O-[(3R)-3-hydroxytetradecanoyl]-N-acetyl-alpha-D-glucosamine + holo-[acyl-carrier protein] in the intracellular. MNXR38095_i (EC 2.3.1.129), encoded by MetaCyc_GI4Z_1357_MONOMER.
- a cis,cis-delta3,21-C40:2-[acp] + a malonyl-[acp] ⇌ a cis,cis-delta5,23-3-oxo-C42:2-[acp] + CO(2) + holo-[acyl-carrier protein] in the intracellular. MNXR64081_i (EC 2.3.1.179), encoded by MetaCyc_GI4Z_713_MONOMER.
- H(+) + a cis,cis-delta5,23-3-oxo-C42:2-[acp] + NADPH ⇌ a cis,cis-delta5,23-3-hydroxyC42:2-[acp] + NADP(+) in the intracellular. MNXR64024_i (EC 1.1.1.100), encoded by MetaCyc_GI4Z_846_MONOMER or MetaCyc_GI4Z_1745_MONOMER or MetaCyc_GI4Z_2225_MONOMER.
- 2 H(+) + riboflavin + NADPH ⇌ H(+) + reduced riboflavin + NADP(+) in the intracellular. reduced-riboflavin:NADP+ oxidoreductase (EC 1.5.1.30, 1.5.1.41), encoded by MetaCyc_GI4Z_3540_MONOMER or MetaCyc_GI4Z_4220_MONOMER or MetaCyc_GI4Z_5318_MONOMER.
- H(+) + [protein]-disulfide + NADPH ⇌ [protein]-dithiol + NADP(+) in the intracellular. protein-dithiol:NADP+ oxidoreductase (EC 1.8.1.8), encoded by MetaCyc_GI4Z_2869_MONOMER.
- (4S)-4-hydroxy-2,3,4,5-tetrahydro-(2S)-dipicolinate + NADPH + H(+) ⇌ (S)-2,3,4,5-tetrahydrodipicolinate(2-) + NADP(+) + H2O in the intracellular. RXN-14014, encoded by MetaCyc_GI4Z_2643_MONOMER.
- a quinone + NADPH ⇌ NADP(+) + semiquinone in the intracellular. NADPH2:quinone oxidoreductase (EC 1.6.5.5), encoded by MetaCyc_GI4Z_3241_MONOMER or MetaCyc_GI4Z_1235_MONOMER.
- H(+) + trans-hexadec-2-enal + NADPH ⇌ NADP(+) + hexadecanal in the intracellular. hexadecanal:NADP+ delta2-oxidoreductase (EC 1.3.1.27), encoded by MetaCyc_GI4Z_2804_MONOMER.
- H(+) + β-ketovaleryl-CoA + NADPH ⇌ (R)-3-hydroxyvaleryl-CoA + NADP(+) in the intracellular. MNXR62624_i (EC 1.1.1.36), encoded by MetaCyc_GI4Z_6633_MONOMER or MetaCyc_GI4Z_1157_MONOMER.
- H(+) + 3-oxo-fatty acyl-CoA(4-) + NADPH ⇌ NADP(+) + a (3R)-3-hydroxyacyl-CoA in the intracellular. MNXR62894_i (EC 1.1.1.36), encoded by MetaCyc_GI4Z_6633_MONOMER or MetaCyc_GI4Z_1157_MONOMER.
- a cis-2-enoyl-CoA + H2O ⇌ a (3R)-3-hydroxyacyl-CoA in the intracellular. MNXR22956_i (EC 4.2.1.17), encoded by MetaCyc_GI4Z_6494_MONOMER or MetaCyc_GI4Z_6747_MONOMER or MetaCyc_GI4Z_7143_MONOMER or MetaCyc_GI4Z_3248_MONOMER or MetaCyc_GI4Z_3629_MONOMER or MetaCyc_GI4Z_4145_MONOMER or MetaCyc_GI4Z_4915_MONOMER or MetaCyc_GI4Z_4961_MONOMER or MetaCyc_GI4Z_5208_MONOMER or MetaCyc_GI4Z_5209_MONOMER or MetaCyc_GI4Z_5356_MONOMER or MetaCyc_GI4Z_201_MONOMER or MetaCyc_GI4Z_393_MONOMER or MetaCyc_GI4Z_771_MONOMER or MetaCyc_GI4Z_2033_MONOMER or MetaCyc_GI4Z_2481_MONOMER or MetaCyc_GI4Z_2746_MONOMER or MetaCyc_GI4Z_2749_MONOMER.
- H2O + a trans-2-enoyl-CoA ⇌ a (3R)-3-hydroxyacyl-CoA in the intracellular. MNXR22911_i (EC 4.2.1.119), encoded by MetaCyc_GI4Z_6494_MONOMER or MetaCyc_GI4Z_6747_MONOMER or MetaCyc_GI4Z_7143_MONOMER or MetaCyc_GI4Z_3248_MONOMER or MetaCyc_GI4Z_3629_MONOMER or MetaCyc_GI4Z_4145_MONOMER or MetaCyc_GI4Z_4915_MONOMER or MetaCyc_GI4Z_4961_MONOMER or MetaCyc_GI4Z_5208_MONOMER or MetaCyc_GI4Z_5209_MONOMER or MetaCyc_GI4Z_5356_MONOMER or MetaCyc_GI4Z_201_MONOMER or MetaCyc_GI4Z_393_MONOMER or MetaCyc_GI4Z_771_MONOMER or MetaCyc_GI4Z_2033_MONOMER or MetaCyc_GI4Z_2481_MONOMER or MetaCyc_GI4Z_2746_MONOMER or MetaCyc_GI4Z_2749_MONOMER.
- a (3R)-3-hydroxyacyl-CoA ⇌ a (3S)-3-hydroxyacyl-CoA in the intracellular. MNXR20609_i (EC 5.1.2.3), encoded by MetaCyc_GI4Z_1054_MONOMER.
- H2O + a trans-2-enoyl-CoA ⇌ a (3S)-3-hydroxyacyl-CoA in the intracellular. MNXR20333_i (EC 4.2.1.17, 4.2.1.74), encoded by MetaCyc_GI4Z_6494_MONOMER or MetaCyc_GI4Z_6747_MONOMER or MetaCyc_GI4Z_7143_MONOMER or MetaCyc_GI4Z_3248_MONOMER or MetaCyc_GI4Z_3629_MONOMER or MetaCyc_GI4Z_4145_MONOMER or MetaCyc_GI4Z_4915_MONOMER or MetaCyc_GI4Z_4961_MONOMER or MetaCyc_GI4Z_5208_MONOMER or MetaCyc_GI4Z_5209_MONOMER or MetaCyc_GI4Z_5356_MONOMER or MetaCyc_GI4Z_201_MONOMER or MetaCyc_GI4Z_393_MONOMER or MetaCyc_GI4Z_771_MONOMER or MetaCyc_GI4Z_2033_MONOMER or MetaCyc_GI4Z_2481_MONOMER or MetaCyc_GI4Z_2746_MONOMER or MetaCyc_GI4Z_2749_MONOMER.
- H(+) + NADH(2-) + 3-oxo-fatty acyl-CoA(4-) ⇌ a (3S)-3-hydroxyacyl-CoA + NAD(+) in the intracellular. MNXR61444_i (EC 1.1.1.211, 1.1.1.35), encoded by MetaCyc_GI4Z_7302_MONOMER or MetaCyc_GI4Z_391_MONOMER or MetaCyc_GI4Z_1054_MONOMER or MetaCyc_GI4Z_3353_MONOMER.
- phytol + NAD(+) ⇌ phytenal: C20H38O + NADH(2-) + H(+) in the intracellular. RXN66-478, encoded by MetaCyc_GI4Z_5895_MONOMER or MetaCyc_GI4Z_5949_MONOMER or MetaCyc_GI4Z_6419_MONOMER or MetaCyc_GI4Z_6458_MONOMER or MetaCyc_GI4Z_6508_MONOMER or MetaCyc_GI4Z_6512_MONOMER or MetaCyc_GI4Z_6740_MONOMER or MetaCyc_GI4Z_6902_MONOMER or MetaCyc_GI4Z_6930_MONOMER or MetaCyc_GI4Z_7253_MONOMER or MetaCyc_GI4Z_3394_MONOMER or MetaCyc_GI4Z_4169_MONOMER or MetaCyc_GI4Z_4240_MONOMER or MetaCyc_GI4Z_4625_MONOMER or MetaCyc_GI4Z_4827_MONOMER or MetaCyc_GI4Z_4875_MONOMER or MetaCyc_GI4Z_4942_MONOMER or MetaCyc_GI4Z_4967_MONOMER or MetaCyc_GI4Z_4984_MONOMER or MetaCyc_GI4Z_5004_MONOMER or MetaCyc_GI4Z_5320_MONOMER or MetaCyc_GI4Z_509_MONOMER or MetaCyc_GI4Z_981_MONOMER or MetaCyc_GI4Z_1063_MONOMER or MetaCyc_GI4Z_2110_MONOMER or MetaCyc_GI4Z_2409_MONOMER or MetaCyc_GI4Z_3156_MONOMER or MetaCyc_GI4Z_1649_MONOMER.
- H(+) + NADH(2-) + 3-methoxy-4-hydroxyphenylglycolaldehyde ⇌ 3-methoxy-4-hydroxyphenylglycol + NAD(+) in the intracellular. MNXR21100_i (EC 1.1.1.1), encoded by MetaCyc_GI4Z_5895_MONOMER or MetaCyc_GI4Z_5949_MONOMER or MetaCyc_GI4Z_6419_MONOMER or MetaCyc_GI4Z_6458_MONOMER or MetaCyc_GI4Z_6508_MONOMER or MetaCyc_GI4Z_6512_MONOMER or MetaCyc_GI4Z_6740_MONOMER or MetaCyc_GI4Z_6902_MONOMER or MetaCyc_GI4Z_6930_MONOMER or MetaCyc_GI4Z_7253_MONOMER or MetaCyc_GI4Z_3394_MONOMER or MetaCyc_GI4Z_4169_MONOMER or MetaCyc_GI4Z_4240_MONOMER or MetaCyc_GI4Z_4625_MONOMER or MetaCyc_GI4Z_4827_MONOMER or MetaCyc_GI4Z_4875_MONOMER or MetaCyc_GI4Z_4942_MONOMER or MetaCyc_GI4Z_4967_MONOMER or MetaCyc_GI4Z_4984_MONOMER or MetaCyc_GI4Z_5004_MONOMER or MetaCyc_GI4Z_5320_MONOMER or MetaCyc_GI4Z_509_MONOMER or MetaCyc_GI4Z_981_MONOMER or MetaCyc_GI4Z_1063_MONOMER or MetaCyc_GI4Z_2110_MONOMER or MetaCyc_GI4Z_2409_MONOMER or MetaCyc_GI4Z_3156_MONOMER or MetaCyc_GI4Z_1649_MONOMER.